Alistipes onderdonkii DSM 19147 (Venkateshwaran-32/microbiome_butyrate_production_research-): NAD metabolism
Organism: Alistipes onderdonkii WAL 8169 = DSM 19147
18 reactions and 15 genes.

1. L-aspartate oxidase, EC 1.4.3.16
   L-aspartate(1-) + H2O + O2 -> Hydrogen peroxide + Ammonium + Oxaloacetate  (cytoplasm)
   Genes: g.29550.CDS.2199

2. L-aspartate oxidase, EC 1.4.3.16
   L-aspartate(1-) + Fumarate -> H+ + Iminoaspartate + Succinate  (cytoplasm)

3. quinolinate synthase, EC 4.1.99.-
   Dihydroxyacetone phosphate + Iminoaspartate -> 2 H2O + phosphate + quinolinate(2-)  (cytoplasm)
   Genes: 1120974.3.peg.2140

4. Nicotinate-Nucleotide Diphosphorylase (Carboxylating), EC 2.4.2.19
   2 H+ + 5-Phospho-alpha-D-ribose 1-diphosphate + quinolinate(2-) -> CO2 + Nicotinate D-ribonucleotide + Diphosphate  (cytoplasm)
   Genes: 1120974.3.peg.2447

5. Nicotinate-Nucleotide Adenylyltransferase, EC 2.7.7.1, 2.7.7.18
   ATP + H+ + Nicotinate D-ribonucleotide -> Deamino-NAD+ + Diphosphate  (cytoplasm)
   Genes: 1120974.3.peg.1760

6. NAD synthase (nh3), EC 6.3.1.5, 6.3.5.1
   ATP + Deamino-NAD+ + Ammonium -> AMP + H+ + NAD+ + Diphosphate  (cytoplasm)
   Genes: 1120974.3.peg.2460 or 1120974.3.peg.3256

7. NAD Synthase (Glutamine-Hydrolysing), EC 6.3.5.1
   ATP + Deamino-NAD+ + L-glutamine + H2O -> AMP + L-glutamate(1-) + H+ + NAD+ + Diphosphate  (cytoplasm)
   Genes: g.29550.CDS.3129 or g.29550.CDS.2198

8. Nicotinate-nucleotide dimethylbenzimidazole phosphoribosyltransferase, EC 2.4.2.21
   5,6-Dimethylbenzimidazole + Nicotinate D-ribonucleotide -> N1-(5-Phospho-alpha-D-ribosyl)-5,6-dimethylbenzimidazole + H+ + Nicotinate  (cytoplasm)
   Genes: unknown gene

9. NAPRTase, EC 2.4.2.11
   H+ + Nicotinate + 5-Phospho-alpha-D-ribose 1-diphosphate -> Nicotinate D-ribonucleotide + Diphosphate  (cytoplasm)

10. Nicotinate D-Ribonucleotide Phosphohydrolase, EC 3.1.3.-, 3.1.3.5
   H2O + Nicotinate D-ribonucleotide -> Nicotinate D-ribonucleoside + phosphate  (cytoplasm)
   Genes: g.29550.CDS.1307

11. nucleotide phosphatase, EC 2.4.2.1
   H+ + Nicotinate + alpha-D-Ribose 1-phosphate <-> Nicotinate D-ribonucleoside + phosphate  (cytoplasm)
   Genes: g.29550.CDS.1236 or g.29550.CDS.2572

12. L-aspartate oxidase, EC 1.4.3.16
   L-aspartate(1-) + O2 -> Hydrogen peroxide + H+ + Iminoaspartate  (cytoplasm)
   Genes: g.29550.CDS.2199

13. L-aspartate oxidase, EC 1.4.3.16
   L-aspartate(1-) + FMN -> Reduced FMN + H+ + Iminoaspartate  (cytoplasm)
   Genes: 1120974.3.peg.2854

14. NAD Kinase, EC 2.7.1.23
   ATP + NAD+ -> ADP + H+ + NADP+  (cytoplasm)
   Genes: g.29550.CDS.1222

15. NAD kinase (dTTP), EC 2.7.1.23
   dTTP + NAD+ -> dTDP + H+ + NADP+  (cytoplasm)
   Genes: g.29550.CDS.1222

16. nicotinamide-nucleotide adenylyltransferase, EC 2.7.7.1, 2.7.7.18
   ATP + H+ + NMN -> NAD+ + Diphosphate  (cytoplasm)
   Genes: g.29550.CDS.1139

17. NMN phosphatase, EC 3.1.3.2
   ADP + H+ + NMN -> ATP + N-Ribosylnicotinamide  (cytoplasm)
   Genes: g.29550.CDS.1649

18. Purine-Nucleoside Phosphorylase, EC 2.4.2.-, 2.4.2.1
   phosphate + N-Ribosylnicotinamide <-> H+ + Nicotinamide + alpha-D-Ribose 1-phosphate  (cytoplasm)
   Genes: g.29550.CDS.1236 or g.29550.CDS.2572

Genes: g.29550.CDS.2199, 1120974.3.peg.2854, g.29550.CDS.1222, 1120974.3.peg.2460, 1120974.3.peg.3256, g.29550.CDS.3129, g.29550.CDS.2198, g.29550.CDS.1139, g.29550.CDS.1649, 1120974.3.peg.1760, 1120974.3.peg.2447, g.29550.CDS.1236, g.29550.CDS.2572, g.29550.CDS.1307, 1120974.3.peg.2140